Citrate cycle (TCA cycle) in Listeria monocytogenes serotype 4b str. F2365
Subsystem of 265669.9 (emmamglass/PATHGENN), a genome-scale metabolic model of Listeria monocytogenes serotype 4b str. F2365. It holds 8 reactions and 7 genes.
The model file names no subsystems; reactions are grouped by the subsystem or pathway that their identifiers have in BiGG, VMH, KEGG or MetaCyc, so a group may be only a fragment of its pathway.
Gene identifiers with a prefix, such as lmf:LMOf2365_0376, appear to be sequence matches in KEGG and can belong to other species.

reaction | equation | compartment | EC | gene rule | PMID
rxn30643_c: Complex_II | Succinate + Q ⇌ Fumarate + QH2 | cytosol | 1.3.5.1 | lmf:LMOf2365_0376 or law:LACWKB8_0528 | -
rxn33856_c: Fumarate Hydratase | L-Malate ⇌ H2O + Fumarate | cytosol | 4.2.1.2 | lmf:LMOf2365_2258 | -
rxn28116_c: Pyruvic Carboxylase | ATP + Pyruvate + H2CO3 → ADP + Phosphate + Oxaloacetate + H+ | cytosol | 6.4.1.1 | lmf:LMOf2365_1089 | -
rxn34204_c: Citrate Synthase | H2O + Acetyl-CoA + Oxaloacetate → Citrate + CoA + H+ | cytosol | 2.3.3.1, 2.3.3.16, 2.3.3.3 | lmf:LMOf2365_1589 | -
rxn33231_c: Aconitate Hydratase | Citrate ⇌ H2O + cis-Aconitate | cytosol | 4.2.1.3, 4.2.1.4 | lmf:LMOf2365_1662 | -
rxn34304_c: Aconitate Hydratase, Cytoplasmic, Putative / Citrate Hydro-Lyase/Aconitase, Putative | cis-Aconitate + H2O ⇌ Isocitrate | cytosol | 4.2.1.3 | lmf:LMOf2365_1662 | -
rxn32171_c: Isocitrate:Nadp+ Oxidoreductase | Isocitrate + NADP ⇌ NADPH + H+ + Oxalosuccinate | cytosol | 1.1.1.42 | lmf:LMOf2365_1588 | -
rxn25051_c: IDH (ambiguous) | Oxalosuccinate + H+ → CO2 + 2-Oxoglutarate | cytosol | 1.1.1.42, 4.1.1.- | lmf:LMOf2365_1588 | -